Steroid degradation in Corynebacterium jeikeium (strain K411)
Subsystem of Path2Models BMID000000141918, a genome-scale metabolic model of Corynebacterium jeikeium (strain K411). It holds 8 reactions and 2 genes.
The model assigns no subsystems; reactions are grouped by the KEGG pathway of their KEGG reaction, so a group may be only a fragment of its pathway. Arrows are two-way because the pipeline did not curate directions.

- H2O + 3-oxocholest-4-en-26-ol + NAD(+) ⇌ H(+) + NADH(2-) + dioxygen + cholest-4-en-3-one in the intracellular. cholest-4-en-3-one,NADH:oxygen oxidoreductase (26-hydroxylating) (EC 1.14.13.141), encoded by MetaCyc_GJ8V_958_MONOMER.
- cholesterol + dioxygen ⇌ hydrogen peroxide + cholest-4-en-3-one in the intracellular. Cholesterol:oxygen oxidoreductase (EC 1.1.3.6), encoded by MetaCyc_GJ8V_654_MONOMER.
- H2O + 9alpha-hydroxyandrosta-1,4-diene-3,17-dione + NAD(+) ⇌ H(+) + NADH(2-) + androsta-1,4-diene-3,17-dione + dioxygen in the intracellular. androsta-1,4-diene-3,17-dione,NADH:oxygen oxidoreductase (9alpha-hydroxylating) (EC 1.14.13.142), no gene assigned.
- androstenedione + an oxidized electron acceptor ⇌ AH2 + androsta-1,4-diene-3,17-dione in the intracellular. androstenedione:acceptor Delta1-oxidoreductase (EC 1.3.99.4), no gene assigned.
- H(+) + 3-Hydroxy-5,9,17-trioxo-4,5:9,10-disecoandrosta-1(10),2-dien-4-oate ⇌ 3,4-dihydroxy-9,10-secoandrosta-1,3,5(10)-triene-9,17-dione + dioxygen in the intracellular. 3,4-Dihydroxy-9,10-secoandrosta-1,3,5(10)-triene-9,17-dione:oxygen 4,5-oxidoreductase (decyclizing) (EC 1.13.11.25), no gene assigned.
- H(+) + H2O + 3,4-dihydroxy-9,10-secoandrosta-1,3,5(10)-triene-9,17-dione + flavin mononucleotide ⇌ FMNH2 + dioxygen + 3-hydroxy-9,10-secoandrosta-1,3,5(10)-triene-9,17-dione in the intracellular. 3-hydroxy-9,10-secoandrosta-1,3,5(10)-triene-9,17-dione,FMNH2:oxygen oxidoreductase (EC 1.14.14.12), no gene assigned.
- 3-hydroxy-9,10-secoandrosta-1,3,5(10)-triene-9,17-dione ⇌ 9alpha-hydroxyandrosta-1,4-diene-3,17-dione in the intracellular. R09885, no gene assigned.
- H2O + 3-Hydroxy-5,9,17-trioxo-4,5:9,10-disecoandrosta-1(10),2-dien-4-oate ⇌ H(+) + 2-Hydroxy-cis-hex-2,4-dienoate + 9,17-dioxo-1,2,3,4,10,19-hexanorandrostan-5-oate in the intracellular. 4,5:9,10-diseco-3-hydroxy-5,9,17-trioxoandrosta-1(10),2-diene-4-oate hydrolase ( (2Z,4Z)-2-hydroxyhexa-2,4-dienoate-forming) (EC 3.7.1.17), no gene assigned.